AGORA2 Lachnobacterium bovis DSM 14045: Methionine and cysteine metabolism
Organism: Lachnobacterium bovis DSM 14045
19 reactions and 16 genes.
Reactions are grouped by the subsystem they have in other AGORA2 strains.

1. O-Acetyl-L-homoserine acetate-lyase, EC 2.5.1.49
   O-Acetyl-L-homoserine + Reduced thioredoxin + thiosulfate(2-) <-> Acetate + proton + L-homocysteine + Sulfite + Oxidized thioredoxin  (cytoplasm)
   Genes: BLV79_RS03400

2. cysteine synthase (Thiosulfate), EC 2.5.1.47
   O-Acetyl-L-serine + Reduced thioredoxin + thiosulfate(2-) <-> Acetate + L-cysteine + proton + Sulfite + Oxidized thioredoxin  (cytoplasm)
   Genes: BLV79_RS08645 or BLV79_RS06930 or BLV79_RS06950

3. Cysteine Desulfhydrase, EC 4.4.1.1
   L-cysteine + Water -> Hydrogen sulfide + Ammonium + Pyruvate  (cytoplasm)
   Genes: BLV79_RS06890

4. O-acetylhomoserine (thiol)-lyase, EC 2.5.1.49
   O-Acetyl-L-homoserine + Hydrogen sulfide -> Acetate + proton + L-homocysteine  (cytoplasm)
   Genes: BLV79_RS03400

5. homocysteine S-methyltransferase, EC 2.1.1.10
   S-Adenosyl-L-methionine + L-homocysteine -> S-Adenosyl-L-homocysteine + proton + L-methionine  (cytoplasm)
   Genes: BLV79_RS08510

6. S-adenosylhomocysteine nucleosidase reversible, EC 3.2.2.9
   S-Adenosyl-L-homocysteine + Water <-> Adenine + S-Ribosyl-L-homocysteine  (cytoplasm)
   Genes: BLV79_RS10450 and BLV79_RS10450

7. S-ribosylhomocysteine cleavage enzyme, EC 4.4.1.21
   S-Ribosyl-L-homocysteine -> 4,5-dihydroxy-2,3-pentanedione + L-homocysteine  (cytoplasm)
   Genes: BLV79_RS10445

8. Homocysteine Methyltransferase, EC 2.1.1.10
   L-homocysteine + S-Methyl-L-methionine -> proton + 2 L-methionine  (cytoplasm)
   Genes: BLV79_RS08510

9. Methionine Adenosyltransferase, EC 2.5.1.6
   ATP + Water + L-methionine -> S-Adenosyl-L-methionine + hydrogenphosphate + Diphosphate  (cytoplasm)
   Genes: BLV79_RS05885

10. 5-MethyltetrahydrofolateL-homocysteine S-methyltransferase, EC 2.1.1.13
   5-Methyltetrahydrofolate + L-homocysteine <-> proton + L-methionine + 5,6,7,8-Tetrahydrofolate  (cytoplasm)
   Genes: BLV79_RS02670 or BLV79_RS02665

11. cysteine synthase, EC 2.5.1.47
   O-Acetyl-L-serine + Hydrogen sulfide -> Acetate + L-cysteine + proton  (cytoplasm)
   Genes: BLV79_RS06950 or BLV79_RS08645 or BLV79_RS06930

12. O-Acetyl-L-homoserine succinate-lyase (adding cysteine), EC 2.5.1.48
   O-Acetyl-L-homoserine + L-cysteine -> Acetate + L-cystathionine + proton  (cytoplasm)
   Genes: BLV79_RS06885

13. cystathionine b-lyase, EC 4.4.1.8
   L-cystathionine + Water -> L-homocysteine + Ammonium + Pyruvate  (cytoplasm)
   Genes: BLV79_RS06890

14. O-succinylhomoserine lyase reversible, EC 4.2.99.9
   L-cysteine + O-Succinyl-L-homoserine <-> L-cystathionine + proton + Succinate  (cytoplasm)
   Genes: BLV79_RS06885

15. O-succinylhomoserine lyase (H2S), irreversible, EC 4.2.99.9
   Hydrogen sulfide + O-Succinyl-L-homoserine -> proton + L-homocysteine + Succinate  (cytoplasm)
   Genes: BLV79_RS03400

16. homoserine O-succinyltransferase, EC 2.3.1.46
   L-homoserine + Succinyl-CoA -> Coenzyme A + O-Succinyl-L-homoserine  (cytoplasm)
   Genes: BLV79_RS00420

17. O-succinylhomoserine lyase (elimination)
   Water + O-Succinyl-L-homoserine -> 2-Oxobutanoate + proton + Ammonium + Succinate  (cytoplasm)
   Genes: BLV79_RS06885

18. Serine acetyltransferase (EC 2.3.1.30)
   Acetyl-CoA + L-serine -> O-Acetyl-L-serine + Coenzyme A  (cytoplasm)
   Genes: BLV79_RS06460

19. L-Serine Ammonia-Lyase Ec:4.3.1.17
   L-serine -> Ammonium + Pyruvate  (cytoplasm)
   Genes: BLV79_RS09615 and BLV79_RS09620

Genes: BLV79_RS10450, BLV79_RS03400, BLV79_RS06890, BLV79_RS06950, BLV79_RS08645, BLV79_RS06930, BLV79_RS08510, BLV79_RS00420, BLV79_RS05885, BLV79_RS06885, BLV79_RS02670, BLV79_RS02665, BLV79_RS10445, BLV79_RS06460, BLV79_RS09615, BLV79_RS09620